# Cardiolipin Biosynthesis CL(12:0/17:0/17:0/18:0) (SMP0190876)

Organism: Homo sapiens
Category: Metabolite Pathway / Metabolic

## Summary
Cardiolipin (CL) is an important component of the inner mitochondrial membrane where it constitutes about 20% of the total lipid composition. It is essential for the optimal function of numerous enzymes that are involved in mitochondrial energy metabolism (Wikipedia). Cardiolipin biosynthesis occurs mainly in the mitochondria, but there also exists an alternative synthesis route for CDP-diacylglycerol that takes place in the endoplasmic reticulum. This second route may supplement this pathway. All membrane-localized enzymes are coloured dark green in the image. First, dihydroxyacetone phosphate (or glycerone phosphate) from glycolysis is used by the cytosolic enzyme glycerol-3-phosphate dehydrogenase [NAD(+)] to synthesize sn-glycerol 3-phosphate. Second, the mitochondrial outer membrane enzyme glycerol-3-phosphate acyltransferase esterifies an acyl-group to the sn-1 position of sn-glycerol 3-phosphate to form 1-acyl-sn-glycerol 3-phosphate (lysophosphatidic acid or LPA). Third, the enzyme 1-acyl-sn-glycerol-3-phosphate acyltransferase converts LPA into phosphatidic acid (PA or 1,2-diacyl-sn-glycerol 3-phosphate) by esterifying an acyl-group to the sn-2 position of the glycerol backbone. PA is then transferred to the inner mitochondrial membrane to continue cardiolipin synthesis. Fourth, magnesium-dependent phosphatidate cytidylyltransferase catalyzes the conversion of PA into CDP-diacylglycerol. Fifth, CDP-diacylglycerol--glycerol-3-phosphate 3-phosphatidyltransferase synthesizes phosphatidylglycerophosphate (PGP). Sixth, phosphatidylglycerophosphatase and protein-tyrosine phosphatase dephosphorylates PGP to form phosphatidylglycerol (PG). Last, cardiolipin synthase catalyzes the synthesis of cardiolipin by transferring a phosphatidyl group from a second CDP-diacylglycerol to PG. It requires a divalent metal cation cofactor.

## References
PMID 16678169, PMID 21173190, PMID 22409430, PMID 16460752, PMID 24549054, PMID 7772607, PMID 14702039, PMID 17974005